One subsystem of 28188.26 (emmamglass/Bacterial_Pathogens_GENRE_Database), a genome-scale metabolic model of Capnocytophaga canimorsus: 21 reactions and 23 genes.
The model file names no subsystems; reactions are grouped by the subsystem or pathway that their identifiers have in BiGG, VMH, KEGG or MetaCyc, so a group may be only a fragment of its pathway.
Gene identifiers with a prefix, such as ccm:Ccan_05320, appear to be sequence matches in KEGG and can belong to other species.

1. L-Serine hydro-lyase (deaminating), EC 4.3.1.17
   L-Serine <-> Dehydroalanine + H2O  (cytosol)
   Genes: ccm:Ccan_05320

2. L-Cystine L-Cysteine-Lyase (Deaminating), EC 4.4.1.1, 4.4.1.8
   L-Cystine + H2O <-> Thiocysteine + NH3 + Pyruvate  (cytosol)
   Genes: ccm:Ccan_08860

3. Beta-cystathionase, EC 4.4.1.8
   (2R)-2-azaniumyl-4-{[(2R)-2-azaniumyl-2-carboxylatoethyl]sulfanyl}butanoate + H2O -> Homocysteine + NH3 + Pyruvate  (cytosol)
   Genes: ccm:Ccan_08860

4. 5-Methyltetrahydrofolate:L-homocysteine S-methyltransferase, EC 2.1.1.13
   5-Methyltetrahydrofolate + Homocysteine <-> L-Methionine + Tetrahydrofolate  (cytosol)
   Genes: daa:AKL17_2636

5. L-methionine:oxidized-thioredoxin S-oxidoreductase, EC 1.8.4.13, 1.8.4.14
   H2O + L-Methionine + trdox <-> L-Methionine S-oxide + trdrd  (cytosol)
   Genes: ccm:Ccan_14520

6. 2-keto-4-methylthiobutyrate transamination, EC 2.6.1.5, 2.6.1.57
   4-methylthio 2-oxobutyrate + L-Glutamate <-> 2-Oxoglutarate + L-Methionine  (cytosol)
   Genes: mdv:C5Q96_00430

7. L-Cysteate:2-oxoglutarate aminotransferase, EC 2.6.1.1
   L-Cysteate + 2-Oxoglutarate <-> 3-Sulfopyruvate + L-Glutamate  (cytosol)
   Genes: pmut:DPM13_18890 or ccm:Ccan_13360 or ccm:Ccan_18440

8. 3-Sulfino-L-Alanine:2-Oxoglutarate Aminotransferase, EC 2.6.1.1
   3-Sulfinoalanine + 2-Oxoglutarate <-> 3-Sulfinopyruvate + L-Glutamate  (cytosol)
   Genes: pmut:DPM13_18890 or ccm:Ccan_13360 or ccm:Ccan_18440

9. CGT, EC 2.6.1.1, 2.6.1.3
   Mercaptopyruvate + L-Glutamate <-> 2-Oxoglutarate + L-Cysteine  (cytosol)
   Genes: pmut:DPM13_18890 or ccm:Ccan_13360 or ccm:Ccan_18440

10. L-Cysteine Hydrogen-Sulfide-Lyase (Deaminating; Pyruvate-Forming), EC 4.1.99.1, 4.4.1.1, 4.4.1.28
   H2O + L-Cysteine -> NH3 + Pyruvate + H+ + H2S  (cytosol)
   Genes: ccm:Ccan_08860

11. Cysteine Synthase, EC 2.5.1.47, 2.5.1.65
   H2S + O-Acetyl-L-serine -> Acetate + L-Cysteine  (cytosol)
   Genes: pfla:Pflav_073950

12. O-Acetyl-L-Homoserine:Hydrogen Sulfide S-(3-Amino-3-Carboxypropyl)Transferase, EC 2.5.1.49, 4.2.99.10
   H2S + O-Acetyl-L-homoserine -> Acetate + Homocysteine  (cytosol)
   Genes: ccm:Ccan_19550

13. 5-Methyltetrahydropteroyltriglutamate---Homocysteine S-Methyltransferase, EC 2.1.1.14
   Homocysteine + 5-Methyltetrahydropteroyltri-L-glutamate -> L-Methionine + Tetrahydropteroyltri-L-glutamate  (cytosol)
   Genes: csto:CGC58_08425

14. Methionine Adenosyltransferase, EC 2.5.1.6
   H2O + ATP + L-Methionine -> Phosphate + PPi + S-Adenosyl-L-methionine + H+  (cytosol)
   Genes: ccm:Ccan_20490

15. DNA (cytosine-5-)-methyltransferase, EC 2.1.1.37
   DNA cytosine + S-Adenosyl-L-methionine <-> DNA 5-methylcytosine + S-Adenosyl-homocysteine + H+  (cytosol)
   Genes: dsw:QR90_05065 or pseu:Pse7367_3728 or mbh:MMB_0688 or ccm:Ccan_06200 or ccm:Ccan_00330

16. S-Adenosyl-L-homocysteine homocysteinylribohydrolase, EC 3.2.2.9
   H2O + S-Adenosyl-homocysteine <-> S-Ribosylhomocysteine + Adenine  (cytosol)
   Genes: ccm:Ccan_20040 or cbat:M666_14645

17. 5'-methylthioadenosine nucleosidase, EC 3.2.2.16, 3.2.2.9
   5-Methylthioadenosine + H2O <-> 5-Methylthio-D-ribose + Adenine  (cytosol)
   Genes: ccm:Ccan_20040 or cbat:M666_14645

18. S-(5-deoxy-D-ribos-5-yl)-L-homocysteine homocysteine-lyase[(4S)-4,5-dihydroxypentan-2,3-dione-forming], EC 4.4.1.21
   S-Ribosylhomocysteine -> N-(3-Oxododecanoyl)homoserine lactone + Homocysteine  (cytosol)
   Genes: ccm:Ccan_17230

19. (R)-2-hydroxyacid:NAD+ oxidoreductase, EC 1.1.1.272, 1.1.1.337
   (2R)-3-Sulfolactate + NAD <-> NADH + H+ + 3-Sulfopyruvate  (cytosol)
   Genes: ccm:Ccan_13970

20. Homoserine O-Succinyltransferase, EC 2.3.1.46
   Succinyl-CoA + L-Homoserine -> O-Succinyl-L-homoserine + CoA  (cytosol)
   Genes: mmil:sm9_0876 or ccyn:CGC48_08620

21. Acetyl-CoA:L-homoserine O-acetyltransferase, EC 2.3.1.31
   Acetyl-CoA + L-Homoserine -> O-Acetyl-L-homoserine + CoA  (cytosol)
   Genes: mmil:sm9_0876 or ccyn:CGC48_08620

Subsystem: Cysteine and methionine metabolism